Metabolic pathways - Sinorhizobium mexicanum (part 3 of 10)
KEGG pathway emx01100
Organism: Sinorhizobium mexicanum (Prokaryotes > Bacteria > Alphaproteobacteria > Sinorhizobium)
Projected from a reference pathway through KEGG orthologs, so not all of it need apply to this organism.

[Betaine degradation, bacteria, betaine => pyruvate (module M00975, complete in this genome)]
(2) N,N-Dimethylglycine <=> Sarcosine. N,N-Dimethylglycine + Tetrahydrofolate + Electron-transferring flavoprotein <=> Sarcosine + 5,10-Methylenetetrahydrofolate + Reduced electron-transferring flavoprotein (R01565, EC 1.5.8.4). Catalysed by dimethylglycine dehydrogenase: FKV68_14760.
(3) Sarcosine <=> Glycine. Sarcosine + H2O + Oxygen <=> Glycine + Formaldehyde + Hydrogen peroxide (R00610, EC 1.5.3.1). Catalysed by sarcosine oxidase, subunit alpha: FKV68_18040; sarcosine oxidase, subunit beta: FKV68_18050; sarcosine oxidase, subunit delta: FKV68_18045; sarcosine oxidase, subunit gamma: soxG (FKV68_18035). Alternatively: Sarcosine + Tetrahydrofolate + Oxygen <=> Glycine + 5,10-Methylenetetrahydrofolate + Hydrogen peroxide (R12967, EC 1.5.3.24). Catalysed by sarcosine oxidase, subunit alpha: FKV68_18040; sarcosine oxidase, subunit beta: FKV68_18050; sarcosine oxidase, subunit delta: FKV68_18045; sarcosine oxidase, subunit gamma: soxG.
(4) Glycine <=> L-Serine. 5,10-Methylenetetrahydrofolate + Glycine + H2O <=> Tetrahydrofolate + L-Serine (R00945, EC 2.1.2.1). Catalysed by glycine hydroxymethyltransferase: FKV68_06490.
(5) L-Serine <=> Pyruvate. L-Serine <=> Pyruvate + Ammonia (R00220, EC 4.3.1.17, 4.3.1.19). Catalysed by L-serine dehydratase: FKV68_07570; threonine dehydratase: FKV68_02090, ilvA (FKV68_09650), eutB (FKV68_31050), eutB (FKV68_31725).

[Adenine ribonucleotide degradation, AMP => Urate (module M00958, complete in this genome)]
(1) AMP <=> IMP. Reaction R00181. No gene is listed for this step.
(2) IMP <=> Inosine. IMP + H2O <=> Inosine + Orthophosphate (R01126, EC 3.1.3.5). Catalysed by 5'/3'-nucleotidase: surE (FKV68_08220); 5'-nucleotidase / UDP-sugar diphosphatase: FKV68_17805.
(3) From the substrate of step 1: AMP <=> Adenosine. AMP + H2O <=> Adenosine + Orthophosphate (R00183, EC 3.1.3.5). Catalysed by 5'/3'-nucleotidase: surE; 5'-nucleotidase / UDP-sugar diphosphatase: FKV68_17805.
(4) Adenosine <=> Inosine. Adenosine + H2O <=> Inosine + Ammonia (R01560, EC 3.5.4.4). Catalysed by adenosine deaminase: FKV68_00915; purine-nucleoside/S-methyl-5'-thioadenosine phosphorylase / adenosine deaminase: pgeF (FKV68_15135).
(5) Inosine <=> Hypoxanthine. Inosine + Orthophosphate <=> Hypoxanthine + alpha-D-Ribose 1-phosphate (R01863, EC 2.4.2.1). Catalysed by purine-nucleoside phosphorylase: FKV68_00895; purine-nucleoside/S-methyl-5'-thioadenosine phosphorylase / adenosine deaminase: pgeF.
(6) Hypoxanthine <=> Xanthine. Hypoxanthine + NAD+ + H2O <=> Xanthine + NADH + H+ (R01768, EC 1.17.1.4). Catalysed by xanthine dehydrogenase YagR molybdenum-binding subunit: FKV68_11590; xanthine dehydrogenase YagS FAD-binding subunit: FKV68_11595, FKV68_29435; xanthine dehydrogenase small subunit: xdhA; xanthine dehydrogenase large subunit: xdhB; xanthine dehydrogenase YagT iron-sulfur-binding subunit: FKV68_11600, paoA.
(7) Xanthine <=> Urate. Reaction R02103 (FKV68_11590, FKV68_11595, FKV68_29435, xdhA, xdhB, FKV68_11600, paoA), as in step 1 of module M00546.

[Ornithine biosynthesis, glutamate => ornithine (module M00028, complete in this genome)]
(1) L-Glutamate <=> N-Acetyl-L-glutamate. Acetyl-CoA + L-Glutamate <=> CoA + N-Acetyl-L-glutamate (R00259, EC 2.3.1.1). Catalysed by glutamate N-acetyltransferase / amino-acid N-acetyltransferase: argJ (FKV68_16945).
(2) N-Acetyl-L-glutamate <=> N-Acetyl-L-glutamate 5-phosphate. ATP + N-Acetyl-L-glutamate <=> ADP + N-Acetyl-L-glutamate 5-phosphate (R02649, EC 2.7.2.8). Catalysed by acetylglutamate kinase: argB (FKV68_02625).
(3) N-Acetyl-L-glutamate 5-phosphate <=> N-Acetyl-L-glutamate 5-semialdehyde. N-Acetyl-L-glutamate 5-semialdehyde + Orthophosphate + NADP+ <=> N-Acetyl-L-glutamate 5-phosphate + NADPH + H+ (R03443, EC 1.2.1.38). Catalysed by N-acetyl-gamma-glutamyl-phosphate reductase: argC (FKV68_06650).
(4) N-Acetyl-L-glutamate 5-semialdehyde <=> N-Acetylornithine. N-Acetylornithine + 2-Oxoglutarate <=> N-Acetyl-L-glutamate 5-semialdehyde + L-Glutamate (R02283, EC 2.6.1.11). Catalysed by acetylornithine/N-succinyldiaminopimelate aminotransferase: FKV68_03005.
(5) N-Acetylornithine <=> L-Ornithine. N-Acetylornithine + L-Glutamate <=> L-Ornithine + N-Acetyl-L-glutamate (R02282, EC 2.3.1.35). Catalysed by glutamate N-acetyltransferase / amino-acid N-acetyltransferase: argJ.

[Guanine ribonucleotide biosynthesis, IMP => GDP,GTP (module M00050, complete in this genome)]
(1) IMP <=> Xanthosine 5'-phosphate. IMP + NAD+ + H2O <=> Xanthosine 5'-phosphate + NADH + H+ (R01130, EC 1.1.1.205). Catalysed by IMP dehydrogenase: guaB (FKV68_04165).
(2) Xanthosine 5'-phosphate <=> GMP. ATP + Xanthosine 5'-phosphate + Ammonia <=> AMP + Diphosphate + GMP (R01230, EC 6.3.5.2). Catalysed by GMP synthase (glutamine-hydrolysing): guaA (FKV68_01935), FKV68_19370. Alternatively: ATP + Xanthosine 5'-phosphate + L-Glutamine + H2O <=> AMP + Diphosphate + GMP + L-Glutamate (R01231, EC 6.3.5.2). Catalysed by GMP synthase (glutamine-hydrolysing): guaA, FKV68_19370.
(3) GMP <=> GDP. ATP + GMP <=> ADP + GDP (R00332, EC 2.7.4.8). Catalysed by guanylate kinase: FKV68_06180.
(4) GDP <=> GTP. ATP + GDP <=> ADP + GTP (R00330, EC 2.7.4.6). Catalysed by nucleoside-diphosphate kinase: FKV68_06270.

[Pyrimidine ribonucleotide biosynthesis, UMP => UDP/UTP,CDP/CTP (module M00052, complete in this genome)]
(1) UMP <=> UDP. ATP + UMP <=> ADP + UDP (R00158, EC 2.7.4.22). Catalysed by uridylate kinase: FKV68_08035.
(2) UDP <=> UTP. ATP + UDP <=> ADP + UTP (R00156, EC 2.7.4.6). Catalysed by nucleoside-diphosphate kinase: FKV68_06270.
(3) UTP <=> CTP. ATP + UTP + Ammonia <=> ADP + Orthophosphate + CTP (R00571, EC 6.3.4.2). Catalysed by CTP synthase: FKV68_07755. Alternatively: ATP + UTP + L-Glutamine + H2O <=> ADP + Orthophosphate + CTP + L-Glutamate (R00573, EC 6.3.4.2). Catalysed by CTP synthase: FKV68_07755.
(4) CTP <=> CDP. ATP + CDP <=> ADP + CTP (R00570, EC 2.7.4.6). Catalysed by nucleoside-diphosphate kinase: FKV68_06270.

[Glucuronate degradation, glucuronate => pyruvate + glyceraldehyde-3P (module M00061, complete in this genome)]
(1) D-Glucuronate <=> D-Fructuronate (R01482, EC 5.3.1.12). Catalysed by glucuronate isomerase: uxaC (FKV68_25040).
(2) D-Fructuronate <=> D-Mannonate. D-Mannonate + NAD+ <=> D-Fructuronate + NADH + H+ (R02454, EC 1.1.1.57). Catalysed by fructuronate reductase: FKV68_25065.
(3) D-Mannonate <=> 2-Dehydro-3-deoxy-D-gluconate. D-Mannonate <=> 2-Dehydro-3-deoxy-D-gluconate + H2O (R05606, EC 4.2.1.8). Catalysed by mannonate dehydratase: uxuA (FKV68_25030), FKV68_29220, uxuA (FKV68_31670).
(4) 2-Dehydro-3-deoxy-D-gluconate <=> 2-Dehydro-3-deoxy-6-phospho-D-gluconate. ATP + 2-Dehydro-3-deoxy-D-gluconate <=> ADP + 2-Dehydro-3-deoxy-6-phospho-D-gluconate (R01541, EC 2.7.1.45). Catalysed by 2-dehydro-3-deoxygluconokinase: FKV68_15430, FKV68_32605.
(5) 2-Dehydro-3-deoxy-6-phospho-D-gluconate <=> Pyruvate + D-Glyceraldehyde 3-phosphate. 2-Dehydro-3-deoxy-6-phospho-D-gluconate <=> D-Glyceraldehyde 3-phosphate + Pyruvate (R05605, EC 4.1.2.14). Catalysed by 2-dehydro-3-deoxyphosphogluconate aldolase / (4S)-4-hydroxy-2-oxoglutarate aldolase: FKV68_18220.

[Tyrosine degradation, tyrosine => homogentisate (module M00044, complete in this genome)]
(1) L-Tyrosine <=> 3-(4-Hydroxyphenyl)pyruvate. L-Tyrosine + 2-Oxoglutarate <=> 3-(4-Hydroxyphenyl)pyruvate + L-Glutamate (R00734, EC 2.6.1.1, 2.6.1.57, 2.6.1.9). Catalysed by aspartate aminotransferase: FKV68_15010, FKV68_20275, FKV68_24020, FKV68_25860; histidinol-phosphate aminotransferase: FKV68_05740, FKV68_17115, FKV68_20170, hisC; aromatic-amino-acid transaminase: FKV68_01895.
(2) 3-(4-Hydroxyphenyl)pyruvate <=> Homogentisate. 3-(4-Hydroxyphenyl)pyruvate + Oxygen <=> Homogentisate + CO2 (R02521, EC 1.13.11.27). Catalysed by 4-hydroxyphenylpyruvate dioxygenase: hppD (FKV68_18525).
(3) Homogentisate <=> 4-Maleylacetoacetate. Homogentisate + Oxygen <=> 4-Maleylacetoacetate (R02519, EC 1.13.11.5). Catalysed by homogentisate 1,2-dioxygenase: hmgA (FKV68_18510).
(4) 4-Maleylacetoacetate <=> 4-Fumarylacetoacetate (R03181, EC 5.2.1.2). Catalysed by maleylacetoacetate isomerase: maiA (FKV68_18500).
(5) 4-Fumarylacetoacetate <=> Acetoacetate + Fumarate. Acetoacetate + Fumarate <=> 4-Fumarylacetoacetate + H2O (R01364, EC 3.7.1.2). Catalysed by fumarylacetoacetate (FAA) hydrolase: FKV68_18505.

[Histidine degradation, histidine => N-formiminoglutamate => glutamate (module M00045, complete in this genome)]
(1) L-Histidine <=> Urocanate. L-Histidine <=> Urocanate + Ammonia (R01168, EC 4.3.1.3). Catalysed by histidine ammonia-lyase: FKV68_14600, hutH (FKV68_27990).
(2) Urocanate <=> 4-Imidazolone-5-propanoate. 4-Imidazolone-5-propanoate <=> Urocanate + H2O (R02914, EC 4.2.1.49). Catalysed by urocanate hydratase: FKV68_14570, FKV68_27980.
(3) 4-Imidazolone-5-propanoate <=> N-Formimino-L-glutamate. 4-Imidazolone-5-propanoate + H2O <=> N-Formimino-L-glutamate (R02288, EC 3.5.2.7). Catalysed by imidazolonepropionase: FKV68_27995.
(4) N-Formimino-L-glutamate <=> N-Formyl-L-glutamate. N-Formimino-L-glutamate + H2O <=> N-Formyl-L-glutamate + Ammonia (R02286, EC 3.5.3.13). Catalysed by formimidoylglutamate deiminase: hutF (FKV68_17275).
(5) N-Formyl-L-glutamate <=> L-Glutamate. N-Formyl-L-glutamate + H2O <=> Formate + L-Glutamate (R00525, EC 3.5.1.68). Catalysed by N-formylglutamate deformylase: hutG (FKV68_27985).

[Coenzyme A biosynthesis, pantothenate => CoA (module M00120, complete in this genome)]
(1) Pantothenate <=> D-4'-Phosphopantothenate. ATP + Pantothenate <=> ADP + D-4'-Phosphopantothenate (R03018, EC 2.7.1.33). Catalysed by type I pantothenate kinase: FKV68_00250.
(2) D-4'-Phosphopantothenate <=> (R)-4'-Phosphopantothenoyl-L-cysteine. CTP + D-4'-Phosphopantothenate + L-Cysteine <=> CMP + Diphosphate + (R)-4'-Phosphopantothenoyl-L-cysteine (R04231, EC 6.3.2.5). Catalysed by phosphopantothenoylcysteine decarboxylase / phosphopantothenate---cysteine ligase: coaBC (FKV68_02200).
(3) (R)-4'-Phosphopantothenoyl-L-cysteine <=> Pantetheine 4'-phosphate. (R)-4'-Phosphopantothenoyl-L-cysteine <=> Pantetheine 4'-phosphate + CO2 (R03269, EC 4.1.1.36). Catalysed by phosphopantothenoylcysteine decarboxylase / phosphopantothenate---cysteine ligase: coaBC.
(4) Pantetheine 4'-phosphate <=> Dephospho-CoA. ATP + Pantetheine 4'-phosphate <=> Diphosphate + Dephospho-CoA (R03035, EC 2.7.7.3). Catalysed by pantetheine-phosphate adenylyltransferase: coaD (FKV68_09875).
(5) Dephospho-CoA <=> CoA. ATP + Dephospho-CoA <=> ADP + CoA (R00130, EC 2.7.1.24). Catalysed by dephospho-CoA kinase: FKV68_00020.

[Biotin biosynthesis, pimeloyl-ACP/CoA => biotin (module M00123, complete in this genome)]
(1) Pimeloyl-[acyl-carrier protein] <=> 8-Amino-7-oxononanoate. Pimeloyl-[acyl-carrier protein] + L-Alanine <=> 8-Amino-7-oxononanoate + Acyl-carrier protein + CO2 (R10124, EC 2.3.1.47). Catalysed by 8-amino-7-oxononanoate synthase: FKV68_03335, FKV68_23230.
(2) New starting compound: Pimeloyl-CoA <=> 8-Amino-7-oxononanoate. Pimeloyl-CoA + L-Alanine <=> 8-Amino-7-oxononanoate + CoA + CO2 (R03210, EC 2.3.1.47). Catalysed by 8-amino-7-oxononanoate synthase: FKV68_03335, FKV68_23230.
(3) 8-Amino-7-oxononanoate <=> 7,8-Diaminononanoate. S-Adenosyl-L-methionine + 8-Amino-7-oxononanoate <=> S-Adenosyl-4-methylthio-2-oxobutanoate + 7,8-Diaminononanoate (R03231, EC 2.6.1.62). Catalysed by adenosylmethionine---8-amino-7-oxononanoate aminotransferase: FKV68_23220.
(4) 7,8-Diaminononanoate <=> Dethiobiotin. ATP + 7,8-Diaminononanoate + CO2 <=> ADP + Orthophosphate + Dethiobiotin (R03182, EC 6.3.3.3). Catalysed by dethiobiotin synthetase: bioD (FKV68_23225).
(5) Dethiobiotin <=> Biotin. Dethiobiotin + Sulfur donor + 2 S-Adenosyl-L-methionine + 2 e- + 2 H+ <=> Biotin + 2 L-Methionine + 2 5'-Deoxyadenosine (R01078, EC 2.8.1.6). Catalysed by biotin synthase: bioB (FKV68_23235).

[Galactonate degradation, De Ley-Doudoroff pathway, galactonate => glycerate-3P (module M00552, complete in this genome)]
(1) D-Galactonate <=> 2-Dehydro-3-deoxy-D-galactonate. D-Galactonate <=> 2-Dehydro-3-deoxy-D-galactonate + H2O (R03033, EC 4.2.1.6). Catalysed by galactonate dehydratase: dgoD (FKV68_25230), dgoD (FKV68_27510), FKV68_29180.
(2) 2-Dehydro-3-deoxy-D-galactonate <=> 2-Dehydro-3-deoxy-6-phospho-D-galactonate. ATP + 2-Dehydro-3-deoxy-D-galactonate <=> ADP + 2-Dehydro-3-deoxy-6-phospho-D-galactonate (R03387, EC 2.7.1.58). Catalysed by 2-dehydro-3-deoxygalactonokinase: FKV68_04480.
(3) 2-Dehydro-3-deoxy-6-phospho-D-galactonate <=> D-Glyceraldehyde 3-phosphate. 2-Dehydro-3-deoxy-6-phospho-D-galactonate <=> Pyruvate + D-Glyceraldehyde 3-phosphate (R01064, EC 4.1.2.21). Catalysed by 2-dehydro-3-deoxyphosphogalactonate aldolase: FKV68_04475.
(4) D-Glyceraldehyde 3-phosphate <=> 3-Phospho-D-glyceroyl phosphate. Reaction R01061 (gap), as in step 3 of module M00165.
(5) 3-Phospho-D-glyceroyl phosphate <=> 3-Phospho-D-glycerate. Reaction R01512 (FKV68_17595), as in step 2 of module M00165.

[Molybdenum cofactor biosynthesis, GTP => molybdenum cofactor (module M00880, complete in this genome)]
(1) GTP <=> (8S)-3',8-Cyclo-7,8-dihydroguanosine 5'-triphosphate. GTP + S-Adenosyl-L-methionine + Reduced acceptor <=> (8S)-3',8-Cyclo-7,8-dihydroguanosine 5'-triphosphate + 5'-Deoxyadenosine + L-Methionine + Acceptor (R09394, EC 4.1.99.22). Catalysed by GTP 3',8-cyclase: moaA (FKV68_10720).
(2) (8S)-3',8-Cyclo-7,8-dihydroguanosine 5'-triphosphate <=> Precursor Z. (8S)-3',8-Cyclo-7,8-dihydroguanosine 5'-triphosphate + H2O <=> Precursor Z + Diphosphate (R11372, EC 4.6.1.17). Catalysed by cyclic pyranopterin monophosphate synthase: moaC (FKV68_09435).
(3) Precursor Z <=> Molybdopterin. Precursor Z + 2 Thiocarboxy-[sulfur-carrier protein] <=> Molybdopterin + 2 Sulfur-carrier protein (R09395, EC 2.8.1.12). Catalysed by molybdopterin synthase catalytic subunit: FKV68_06290.
(4) Molybdopterin <=> Adenylated molybdopterin. ATP + Molybdopterin <=> Diphosphate + Adenylated molybdopterin (R09726, EC 2.7.7.75). Catalysed by molybdopterin adenylyltransferase: moaB (FKV68_04565).
(5) Adenylated molybdopterin <=> Molybdoenzyme molybdenum cofactor. Adenylated molybdopterin + Molybdate <=> Molybdoenzyme molybdenum cofactor + AMP + H2O (R09735, EC 2.10.1.1). Catalysed by molybdopterin molybdotransferase: FKV68_09430.

[Adenine ribonucleotide biosynthesis, IMP => ADP,ATP (module M00049, complete in this genome)]
(1) IMP <=> N6-(1,2-Dicarboxyethyl)-AMP. GTP + IMP + L-Aspartate <=> GDP + Orthophosphate + N6-(1,2-Dicarboxyethyl)-AMP (R01135, EC 6.3.4.4). Catalysed by adenylosuccinate synthase: FKV68_17390.
(2) N6-(1,2-Dicarboxyethyl)-AMP <=> AMP. N6-(1,2-Dicarboxyethyl)-AMP <=> Fumarate + AMP (R01083, EC 4.3.2.2). Catalysed by adenylosuccinate lyase: FKV68_10220.
(3) AMP <=> ADP. ATP + AMP <=> 2 ADP (R00127, EC 2.7.4.3). Catalysed by adenylate kinase: FKV68_07395, FKV68_08640.
(4) ADP <=> ATP. ATP + NDP <=> ADP + Nucleoside triphosphate (R00331, EC 2.7.4.6). Catalysed by nucleoside-diphosphate kinase: FKV68_06270.

[C1-unit interconversion, prokaryotes (module M00140, complete in this genome)]
(1) Tetrahydrofolate <=> 5,10-Methylenetetrahydrofolate. Reaction R00945 (FKV68_06490), as in step 4 of module M00975.
(2) 5,10-Methylenetetrahydrofolate <=> 5,10-Methenyltetrahydrofolate. 5,10-Methylenetetrahydrofolate + NADP+ <=> 5,10-Methenyltetrahydrofolate + NADPH (R01220, EC 1.5.1.5). Catalysed by methylenetetrahydrofolate dehydrogenase (NADP+) / methenyltetrahydrofolate cyclohydrolase: folD (FKV68_03825).
(3) 5,10-Methenyltetrahydrofolate <=> 10-Formyltetrahydrofolate. 5,10-Methenyltetrahydrofolate + H2O <=> 10-Formyltetrahydrofolate + H+ (R01655, EC 3.5.4.9). Catalysed by methylenetetrahydrofolate dehydrogenase (NADP+) / methenyltetrahydrofolate cyclohydrolase: folD.
(4) 10-Formyltetrahydrofolate <=> Tetrahydrofolate. Tetrahydrofolate + Formate + ATP <=> ADP + Orthophosphate + 10-Formyltetrahydrofolate (R00943, EC 6.3.4.3). Catalysed by formate--tetrahydrofolate ligase: FKV68_15350.

[Assimilatory sulfate reduction, sulfate => H2S (module M00176, complete in this genome)]
(1) Sulfate <=> Adenylyl sulfate. ATP + Sulfate <=> Diphosphate + Adenylyl sulfate (R00529, EC 2.7.7.4). Catalysed by bifunctional enzyme CysN/CysC: cysN (FKV68_24350), cysN (FKV68_32520); sulfate adenylyltransferase subunit 1: cysN (FKV68_05135); sulfate adenylyltransferase subunit 2: cysD (FKV68_05140), cysD (FKV68_24355), cysD (FKV68_32525).
(2) Adenylyl sulfate <=> 3'-Phosphoadenylyl sulfate. ATP + Adenylyl sulfate <=> ADP + 3'-Phosphoadenylyl sulfate (R00509, EC 2.7.1.25). Catalysed by bifunctional enzyme CysN/CysC: cysN.
(3) 3'-Phosphoadenylyl sulfate <=> Sulfite. Thioredoxin + 3'-Phosphoadenylyl sulfate <=> Thioredoxin disulfide + Sulfite + Adenosine 3',5'-bisphosphate (R02021, EC 1.8.4.8). Catalysed by phosphoadenosine phosphosulfate reductase: FKV68_05145.
(4) Sulfite <=> Hydrogen sulfide. Hydrogen sulfide + 3 NADP+ + 3 H2O <=> Sulfite + 3 NADPH + 3 H+ (R00858, EC 1.8.1.2). Catalysed by sulfite reductase (NADPH) flavoprotein alpha-component: FKV68_25145; sulfite reductase (NADPH) hemoprotein beta-component: FKV68_07905, FKV68_25150.

[Glycine cleavage system (module M00621, complete in this genome)]
(1) Glycine + Lipoylprotein <=> [Protein]-S8-aminomethyldihydrolipoyllysine + CO2 (R03425, EC 1.4.4.2). Catalysed by glycine cleavage system P protein (glycine dehydrogenase): gcvP (FKV68_10070).
(2) [Protein]-S8-aminomethyldihydrolipoyllysine + Tetrahydrofolate <=> Dihydrolipoylprotein + 5,10-Methylenetetrahydrofolate + Ammonia (R04125, EC 2.1.2.10). Catalysed by glycine cleavage system T protein (aminomethyltransferase): gcvT (FKV68_10060).
(3) Dihydrolipoylprotein <=> Lipoylprotein. Dihydrolipoylprotein + NAD+ <=> Lipoylprotein + NADH + H+ (R03815, EC 1.8.1.4). Catalysed by dihydrolipoyl dehydrogenase: lpdA, FKV68_19225.
(4) From the substrate of step 2: Glycine + Tetrahydrofolate <=> Ammonia + 5,10-Methylenetetrahydrofolate. Glycine + Tetrahydrofolate + NAD+ <=> 5,10-Methylenetetrahydrofolate + Ammonia + CO2 + NADH + H+ (R01221, EC 1.4.1.27). Catalysed by glycine cleavage system P protein (glycine dehydrogenase): gcvP; dihydrolipoyl dehydrogenase: lpdA, FKV68_19225; glycine cleavage system T protein (aminomethyltransferase): gcvT; glycine cleavage system H protein: gcvH (FKV68_10065).

[Leucine biosynthesis, 2-oxoisovalerate => 2-oxoisocaproate (module M00432, complete in this genome)]
(1) 3-Methyl-2-oxobutanoic acid + Acetyl-CoA <=> alpha-Isopropylmalate. alpha-Isopropylmalate + CoA <=> Acetyl-CoA + 3-Methyl-2-oxobutanoic acid + H2O (R01213, EC 2.3.3.13). Catalysed by 2-isopropylmalate synthase: FKV68_06020, leuA (FKV68_15310).
(2) alpha-Isopropylmalate => (2R,3S)-3-Isopropylmalate. alpha-Isopropylmalate <=> 2-Isopropylmaleate + H2O (R03968, EC 4.2.1.33). Catalysed by 3-isopropylmalate/(R)-2-methylmalate dehydratase large subunit: leuC (FKV68_19840), leuC (FKV68_30935); 3-isopropylmalate/(R)-2-methylmalate dehydratase small subunit: leuD (FKV68_19760), leuD (FKV68_30940). Then: (2R,3S)-3-Isopropylmalate <=> 2-Isopropylmaleate + H2O (R04001, EC 4.2.1.33). Catalysed by 3-isopropylmalate/(R)-2-methylmalate dehydratase large subunit: leuC; 3-isopropylmalate/(R)-2-methylmalate dehydratase small subunit: leuD.
(3) (2R,3S)-3-Isopropylmalate <=> 4-Methyl-2-oxopentanoate. (2R,3S)-3-Isopropylmalate + NAD+ <=> (2S)-2-Isopropyl-3-oxosuccinate + NADH + H+ (R04426, EC 1.1.1.85). Catalysed by 3-isopropylmalate dehydrogenase: leuB (FKV68_20380). Then: 4-Methyl-2-oxopentanoate + CO2 <=> (2S)-2-Isopropyl-3-oxosuccinate (R01652). Non-enzymatic.

[Fatty acid biosynthesis, initiation (module M00082, complete in this genome)]
(1) Acetyl-CoA <=> Malonyl-CoA. ATP + Acetyl-CoA + HCO3- <=> ADP + Orthophosphate + Malonyl-CoA (R00742, EC 6.4.1.2). Catalysed by acetyl-CoA carboxylase, biotin carboxylase subunit: accC (FKV68_07095); acetyl-CoA carboxylase carboxyl transferase subunit alpha: FKV68_17215; acetyl-CoA carboxylase carboxyl transferase subunit beta: FKV68_00160; acetyl-CoA carboxylase biotin carboxyl carrier protein: FKV68_07100.
(2) Malonyl-CoA <=> Malonyl-[acyl-carrier protein]. Malonyl-CoA + Acyl-carrier protein <=> CoA + Malonyl-[acyl-carrier protein] (R01626, EC 2.3.1.39). Catalysed by [acyl-carrier-protein] S-malonyltransferase: fabD (FKV68_06150).
(3) From the substrate of step 1: Acetyl-CoA <=> Acetyl-[acyl-carrier protein]. Reaction R01624. No gene is listed for this step.
(4) Acetyl-[acyl-carrier protein] + Malonyl-[acyl-carrier protein] <=> Acetoacetyl-[acp]. Reaction R04355 (fabB, fabF, FKV68_11160, FKV68_11165), as in step 1 of module M00083.
* Alternative to steps 3-4: Acetyl-CoA + Malonyl-[acyl-carrier protein] <=> Acetoacetyl-[acp]. Acetyl-CoA + Malonyl-[acyl-carrier protein] <=> Acetoacetyl-[acp] + CoA + CO2 (R10707, EC 2.3.1.180). Catalysed by 3-oxoacyl-[acyl-carrier-protein] synthase III: FKV68_06565, FKV68_23215.

[dTDP-L-Rha biosynthesis, Glc-1P => dTDP-L-Rha (module M00793, complete in this genome)]
(1) D-Glucose 1-phosphate <=> dTDP-glucose. dTTP + D-Glucose 1-phosphate <=> Diphosphate + dTDP-glucose (R02328, EC 2.7.7.24). Catalysed by glucose-1-phosphate thymidylyltransferase: rfbA (FKV68_29530), rfbA (FKV68_31490).
(2) dTDP-glucose <=> dTDP-4-oxo-6-deoxy-D-glucose. dTDP-glucose <=> dTDP-4-oxo-6-deoxy-D-glucose + H2O (R06513, EC 4.2.1.46). Catalysed by dTDP-glucose 4,6-dehydratase: rfbB (FKV68_29520), rfbB (FKV68_31500).
(3) dTDP-4-oxo-6-deoxy-D-glucose <=> dTDP-4-dehydro-beta-L-rhamnose (R06514, EC 5.1.3.13). Catalysed by dTDP-4-dehydrorhamnose 3,5-epimerase: rfbC (FKV68_15810), rfbC (FKV68_29525), rfbC (FKV68_31495).
(4) dTDP-4-dehydro-beta-L-rhamnose <=> dTDP-L-rhamnose. dTDP-L-rhamnose + NADP+ <=> dTDP-4-dehydro-beta-L-rhamnose + NADPH + H+ (R02777, EC 1.1.1.133). Catalysed by dTDP-4-dehydrorhamnose reductase: rfbD (FKV68_29515), rfbD (FKV68_31505).

[Lipoic acid biosynthesis, plants and bacteria, octanoyl-ACP => dihydrolipoyl-E2/H (module M00881, complete in this genome)]
(1) Octanoyl-[acp] <=> [Lipoyl-carrier protein E2]-N6-octanoyl-L-lysine. Octanoyl-[acp] + Lipoyl-carrier protein E2 <=> [Lipoyl-carrier protein E2]-N6-octanoyl-L-lysine + Acyl-carrier protein (R12427, EC 2.3.1.181). Catalysed by lipoyl(octanoyl) transferase: lipB (FKV68_07505).
(2) [Lipoyl-carrier protein E2]-N6-octanoyl-L-lysine <=> Enzyme N6-(dihydrolipoyl)lysine. [Lipoyl-carrier protein E2]-N6-octanoyl-L-lysine + [Fe-S] cluster scaffold protein carrying a [4Fe-4S]2+ cluster + 2 S-Adenosyl-L-methionine + 2 Reduced [2Fe-2S] ferredoxin + 8 H+ <=> Enzyme N6-(dihydrolipoyl)lysine + [Fe-S] cluster scaffold protein + 2 Hydrogen sulfide + 4 Fe2+ + 2 L-Methionine + 2 5'-Deoxyadenosine + 2 Oxidized [2Fe-2S] ferredoxin (R12423, EC 2.8.1.8). Catalysed by lipoyl synthase: lipA (FKV68_07815).
(3) From the substrate of step 1: Octanoyl-[acp] <=> [Glycine cleavage system H]-N6-octanoyl-L-lysine. Octanoyl-[acp] + Glycine cleavage system H <=> [Glycine cleavage system H]-N6-octanoyl-L-lysine + Acyl-carrier protein (R12428, EC 2.3.1.181). Catalysed by lipoyl(octanoyl) transferase: lipB.
(4) [Glycine cleavage system H]-N6-octanoyl-L-lysine <=> Dihydrolipoylprotein. [Glycine cleavage system H]-N6-octanoyl-L-lysine + [Fe-S] cluster scaffold protein carrying a [4Fe-4S]2+ cluster + 2 S-Adenosyl-L-methionine + 2 Reduced [2Fe-2S] ferredoxin + 8 H+ <=> Dihydrolipoylprotein + [Fe-S] cluster scaffold protein + 2 Hydrogen sulfide + 4 Fe2+ + 2 L-Methionine + 2 5'-Deoxyadenosine + 2 Oxidized [2Fe-2S] ferredoxin (R12424, EC 2.8.1.8). Catalysed by lipoyl synthase: lipA.

[Guanine ribonucleotide degradation, GMP => Urate (module M00959, complete in this genome)]
(1) GMP <=> Guanosine. GMP + H2O <=> Guanosine + Orthophosphate (R01227, EC 3.1.3.5). Catalysed by 5'/3'-nucleotidase: surE; 5'-nucleotidase / UDP-sugar diphosphatase: FKV68_17805.
(2) Guanosine <=> Guanine. Guanosine + Orthophosphate <=> Guanine + alpha-D-Ribose 1-phosphate (R02147, EC 2.4.2.1). Catalysed by purine-nucleoside phosphorylase: FKV68_00895; purine-nucleoside/S-methyl-5'-thioadenosine phosphorylase / adenosine deaminase: pgeF.
(3) Guanine <=> Xanthine. Guanine + H2O <=> Xanthine + Ammonia (R01676, EC 3.5.4.3). Catalysed by guanine deaminase: FKV68_02205, FKV68_03085, guaD (FKV68_15530), guaD (FKV68_31350).
(4) Xanthine <=> Urate. Reaction R02103 (FKV68_11590, FKV68_11595, FKV68_29435, xdhA, xdhB, FKV68_11600, paoA), as in step 1 of module M00546.

[Ectoine degradation, ectoine => aspartate (module M00919, complete in this genome)]
(1) Ectoine <=> N(alpha)-Acetyl-L-2,4-diaminobutyrate. Ectoine + H2O <=> N(alpha)-Acetyl-L-2,4-diaminobutyrate (R09800, EC 3.5.4.44). Catalysed by ectoine hydrolase: FKV68_23470, doeA (FKV68_31040), FKV68_31080, doeA (FKV68_31715).
(2) N(alpha)-Acetyl-L-2,4-diaminobutyrate <=> L-2,4-Diaminobutanoate. N(alpha)-Acetyl-L-2,4-diaminobutyrate + H2O <=> L-2,4-Diaminobutanoate + Acetate (R09801, EC 3.5.1.125). Catalysed by N2-acetyl-L-2,4-diaminobutanoate deacetylase: doeB (FKV68_31035), doeB (FKV68_31710).
(3) L-2,4-Diaminobutanoate <=> L-Aspartate 4-semialdehyde. L-Glutamate + L-Aspartate 4-semialdehyde <=> 2-Oxoglutarate + L-2,4-Diaminobutanoate (R06977, EC 2.6.1.76). Catalysed by diaminobutyrate-2-oxoglutarate transaminase: ectB (FKV68_23625); L-2,4-diaminobutyrate transaminase: FKV68_23455, FKV68_31120.
(4) L-Aspartate 4-semialdehyde <=> L-Aspartate. L-Aspartate 4-semialdehyde + NAD+ + H2O <=> L-Aspartate + NADH + H+ (R09805, EC 1.2.1.-). Catalysed by aspartate-semialdehyde dehydrogenase: FKV68_31115.

[Serine biosynthesis, glycerate-3P => serine (module M00020, complete in this genome)]
(1) 3-Phospho-D-glycerate <=> 3-Phosphonooxypyruvate. 3-Phospho-D-glycerate + NAD+ <=> 3-Phosphonooxypyruvate + NADH + H+ (R01513, EC 1.1.1.95). Catalysed by D-3-phosphoglycerate dehydrogenase / 2-oxoglutarate reductase: FKV68_17400.
(2) 3-Phosphonooxypyruvate <=> O-Phospho-L-serine. O-Phospho-L-serine + 2-Oxoglutarate <=> 3-Phosphonooxypyruvate + L-Glutamate (R04173, EC 2.6.1.52). Catalysed by phosphoserine aminotransferase: FKV68_17405.
(3) O-Phospho-L-serine <=> L-Serine. O-Phospho-L-serine + H2O <=> L-Serine + Orthophosphate (R00582, EC 3.1.3.3). Catalysed by phosphoserine phosphatase: serB (FKV68_13940).

[Phenylalanine biosynthesis, chorismate => phenylpyruvate => phenylalanine (module M00024, complete in this genome)]
(1) Chorismate <=> Prephenate (R01715, EC 5.4.99.5). Catalysed by chorismate mutase: FKV68_19885.
(2) Prephenate <=> Phenylpyruvate. Prephenate <=> Phenylpyruvate + H2O + CO2 (R01373, EC 4.2.1.51). Catalysed by prephenate dehydratase: FKV68_01370.
(3) Phenylpyruvate <=> L-Phenylalanine. L-Phenylalanine + 2-Oxoglutarate <=> Phenylpyruvate + L-Glutamate (R00694, EC 2.6.1.1, 2.6.1.57, 2.6.1.9). Catalysed by aspartate aminotransferase: FKV68_15010, FKV68_20275, FKV68_24020, FKV68_25860; histidinol-phosphate aminotransferase: FKV68_05740, FKV68_17115, FKV68_20170, hisC; aromatic-amino-acid transaminase: FKV68_01895.

[Tyrosine biosynthesis, chorismate => arogenate => tyrosine (module M00040, complete in this genome)]
(1) Chorismate <=> Prephenate. Reaction R01715 (FKV68_19885), as in step 1 of module M00024.
(2) Prephenate <=> L-Arogenate. Oxaloacetate + L-Arogenate <=> L-Aspartate + Prephenate (R01731, EC 2.6.1.57). Catalysed by aromatic-amino-acid transaminase: FKV68_01895.
(3) L-Arogenate <=> L-Tyrosine. L-Arogenate + NAD+ <=> L-Tyrosine + CO2 + NADH + H+ (R00732, EC 1.3.1.43). Catalysed by cyclohexadieny/prephenate dehydrogenase: FKV68_17110.

[Proline biosynthesis, glutamate => proline (module M00015, complete in this genome)]
(1) L-Glutamate <=> L-Glutamyl 5-phosphate. ATP + L-Glutamate <=> ADP + L-Glutamyl 5-phosphate (R00239, EC 2.7.2.11). Catalysed by glutamate 5-kinase: FKV68_19620.
(2) L-Glutamyl 5-phosphate <=> L-Glutamate 5-semialdehyde. L-Glutamate 5-semialdehyde + Orthophosphate + NADP+ <=> L-Glutamyl 5-phosphate + NADPH + H+ (R03313, EC 1.2.1.41). Catalysed by glutamate-5-semialdehyde dehydrogenase: FKV68_19625.
(3) L-Glutamate 5-semialdehyde <=> (S)-1-Pyrroline-5-carboxylate. L-Glutamate 5-semialdehyde <=> (S)-1-Pyrroline-5-carboxylate + H2O (R03314). Non-enzymatic.
(4) (S)-1-Pyrroline-5-carboxylate <=> L-Proline. L-Proline + NADP+ <=> (S)-1-Pyrroline-5-carboxylate + NADPH + H+ (R01251, EC 1.5.1.2). Catalysed by pyrroline-5-carboxylate reductase: FKV68_15110, FKV68_33010.

[Propanoyl-CoA metabolism, propanoyl-CoA => succinyl-CoA (module M00741, complete in this genome)]
(1) Propanoyl-CoA <=> (S)-Methylmalonyl-CoA. ATP + Propanoyl-CoA + HCO3- <=> ADP + Orthophosphate + (S)-Methylmalonyl-CoA (R01859, EC 6.4.1.3). Catalysed by propionyl-CoA carboxylase alpha subunit: FKV68_26545; propionyl-CoA carboxylase beta subunit: FKV68_26555.
(2) (S)-Methylmalonyl-CoA <=> (R)-Methylmalonyl-CoA. (R)-Methylmalonyl-CoA <=> (S)-Methylmalonyl-CoA (R02765, EC 5.1.99.1). Catalysed by methylmalonyl-CoA/ethylmalonyl-CoA epimerase: mce (FKV68_06890).
(3) (R)-Methylmalonyl-CoA <=> Succinyl-CoA (R00833, EC 5.4.99.2). Catalysed by methylmalonyl-CoA mutase: scpA (FKV68_26540).

[UDP-Glc biosynthesis, Glc => UDP-Glc (module M00549, complete in this genome)]
(1) alpha-D-Glucose <=> alpha-D-Glucose 6-phosphate. ATP + alpha-D-Glucose <=> ADP + alpha-D-Glucose 6-phosphate (R01786, EC 2.7.1.2). Catalysed by glucokinase: FKV68_01045.
(2) alpha-D-Glucose 6-phosphate <=> D-Glucose 1-phosphate. D-Glucose 1-phosphate <=> alpha-D-Glucose 6-phosphate (R00959, EC 5.4.2.2). Catalysed by phosphoglucomutase: FKV68_18010.
(3) D-Glucose 1-phosphate <=> UDP-glucose. UTP + D-Glucose 1-phosphate <=> Diphosphate + UDP-glucose (R00289, EC 2.7.7.9). Catalysed by UTP--glucose-1-phosphate uridylyltransferase: galU (FKV68_17830), FKV68_29925.

[Betaine biosynthesis, choline => betaine (module M00555, complete in this genome)]
(1) Choline <=> Betaine aldehyde. Choline + Acceptor <=> Betaine aldehyde + Reduced acceptor (R01025, EC 1.1.99.1). Catalysed by choline dehydrogenase: betA (FKV68_05160), FKV68_08540, FKV68_08650.
(2) Betaine aldehyde <=> Betaine. Betaine aldehyde + NAD+ + H2O <=> Betaine + NADH + 2 H+ (R02565, EC 1.2.1.8). Catalysed by betaine-aldehyde dehydrogenase: betB (FKV68_05165), FKV68_18900, betB (FKV68_21265), FKV68_31330, FKV68_32965. Alternatively: Betaine aldehyde + NADP+ + H2O <=> Betaine + NADPH + 2 H+ (R02566, EC 1.2.1.8). Catalysed by betaine-aldehyde dehydrogenase: betB, FKV68_18900, FKV68_31330, FKV68_32965.

[Assimilatory nitrate reduction, nitrate => ammonia (module M00531, complete in this genome)]
(1) Nitrate <=> Nitrite. Reaction R00798 (FKV68_32765, napA, FKV68_33415), as in step 1 of module M00529.
(2) Nitrite <=> Ammonia. Ammonia + 3 NAD+ + 2 H2O <=> Nitrite + 3 NADH + 3 H+ (R00787, EC 1.7.1.4). Catalysed by nitrite reductase [NAD(P)H] small subunit: nirD (FKV68_32760); nitrite reductase [NAD(P)H] large subunit: FKV68_32755. Alternatively: Ammonia + 3 NADP+ + 2 H2O <=> Nitrite + 3 NADPH + 3 H+ (R00789, EC 1.7.1.4). Catalysed by nitrite reductase [NAD(P)H] small subunit: nirD; nitrite reductase [NAD(P)H] large subunit: FKV68_32755.
